2702.148 (emmamglass/Gardnerella_Pangenome): Glutathione metabolism
Organism: Gardnerella vaginalis
3 reactions and 2 genes.
The model file names no subsystems; reactions are grouped by the subsystem or pathway that their identifiers have in BiGG, VMH, KEGG or MetaCyc, so a group may be only a fragment of its pathway.
Identifiers like dat:HRM2_06250 are KEGG genes, often of other species, which seem to stand in for this genome's matching genes.

1. S-adenosylmethioninamine:cadaverine 3-aminopropyltransferase (rxn12049_c), EC 2.5.1.16
   Cadaverine + S-Adenosylmethioninamine ⇌ Aminopropylcadaverine + H+ + 5-Methylthioadenosine  (cytosol)
   Genes: dat:HRM2_06250

2. Cytosol Aminopeptidase (rxn31689_c), EC 3.4.11.1, 3.4.11.2, 3.4.11.23
   R-S-Cysteinylglycine + H2O ⇌ R-S-Alanine + Glycine  (cytosol)
   Genes: gva:HMPREF0424_1149

3. L-cysteinylglycine dipeptidase (rxn32991_c), EC 3.4.11.1, 3.4.11.2, 3.4.11.23
   Cys-Gly + H2O ⇌ Glycine + L-Cysteine  (cytosol)
   Genes: gva:HMPREF0424_1149

Genes: dat:HRM2_06250, gva:HMPREF0424_1149